Purine synthesis in Enterococcus mundtii crl1656
Subsystem of AGORA2 Enterococcus mundtii crl1656, a genome-scale metabolic model of Enterococcus mundtii crl1656, version 2.01. It holds 11 reactions and 11 genes.

1. adenylsuccinate lyase (ADSL1r), EC 4.3.2.2
   N6-(1,2-Dicarboxyethyl)-AMP <=> AMP + Fumarate  (cytosol)
   Genes: IOW_RS0107555
   Rhea 16856; KEGG R01083; MetaNetX MNXR95493

2. adenylosuccinate lyase (ADSL2r), EC 4.3.2.2
   (S)-2-[5-Amino-1-(5-phospho-D-ribosyl)imidazole-4-carboxamido]succinate <=> 5-Amino-1-(5-Phospho-D-ribosyl)imidazole-4-carboxamide + Fumarate  (cytosol)
   Genes: IOW_RS0107555
   MetaNetX MNXR95494

3. Phosphoribosylaminoimidazolecarboxamide Formyltransferase (AICART), EC 2.1.2.3
   10-Formyltetrahydrofolate + 5-Amino-1-(5-Phospho-D-ribosyl)imidazole-4-carboxamide <=> 5-Formamido-1-(5-phospho-D-ribosyl)imidazole-4-carboxamide + 5,6,7,8-Tetrahydrofolate  (cytosol)
   Genes: IOW_RS0114530 and IOW_RS0114530
   Rhea 22195; KEGG R04560; MetaNetX MNXR95639

4. IMP Cyclohydrolase (IMPC), EC 2.1.2.3, 3.5.4.10
   Water + IMP <=> 5-Formamido-1-(5-phospho-D-ribosyl)imidazole-4-carboxamide  (cytosol)
   Genes: IOW_RS0114530 and IOW_RS0114530
   Rhea 18448; KEGG R01127; MetaNetX MNXR100783

5. Glutamine Phosphoribosyldiphosphate Amidotransferase (GLUPRT), EC 2.4.2.14
   L-glutamine + Water + 5-Phospho-alpha-D-ribose 1-diphosphate => L-glutamate + Diphosphate + 5-Phospho-beta-D-ribosylamine  (cytosol)
   Rhea 14908; KEGG R01072; MetaNetX MNXR100287

6. phosphoribosylglycinamide synthetase (PRAGS), EC 6.3.4.13
   ATP + Glycine + 5-Phospho-beta-D-ribosylamine => ADP + N1-(5-Phospho-D-ribosyl)glycinamide + proton + hydrogenphosphate  (cytosol)
   Genes: IOW_RS0109895
   MetaNetX MNXR69784

7. phosphoribosylglycinamide formyltransferase, irreversible (GARFTi), EC 2.1.2.2
   10-Formyltetrahydrofolate + N1-(5-Phospho-D-ribosyl)glycinamide => N2-Formyl-N1-(5-phospho-D-ribosyl)glycinamide + proton + 5,6,7,8-Tetrahydrofolate  (cytosol)
   Genes: IOW_RS0114555
   MetaNetX MNXR2551

8. Phosphoribosylformylglycinamidine Synthase (PRFGS), EC 6.3.5.3
   ATP + N2-Formyl-N1-(5-phospho-D-ribosyl)glycinamide + L-glutamine + Water => ADP + 2-(Formamido)-N1-(5-phospho-D-ribosyl)acetamidine + L-glutamate + proton + hydrogenphosphate  (cytosol)
   Genes: IOW_RS0111465 and IOW_RS0111475 and IOW_RS0111470
   MetaNetX MNXR103165

9. phosphoribosylaminoimidazole synthase (PRAIS), EC 6.3.3.1
   ATP + 2-(Formamido)-N1-(5-phospho-D-ribosyl)acetamidine => ADP + 5-amino-1-(5-phospho-D-ribosyl)imidazole + 2 proton + hydrogenphosphate  (cytosol)
   Genes: IOW_RS0114560
   MetaNetX MNXR103157

10. Phosphoribosylaminoimidazole carboxylase (AIRC4), EC 4.1.1.21
   5-amino-1-(5-phospho-D-ribosyl)imidazole + ATP + Bicarbonate => 5-amino-1-(5-phospho-D-ribosyl)imidazole-4-carboxylate + ADP + proton + hydrogenphosphate  (cytosol)
   Genes: IOW_RS0107560 and IOW_RS0107565
   MetaNetX MNXR79878

11. phosphoribosylaminoimidazolesuccinocarboxamide synthase (PRASCSi), EC 6.3.2.6
   5-amino-1-(5-phospho-D-ribosyl)imidazole-4-carboxylate + L-aspartate + ATP => (S)-2-[5-Amino-1-(5-phospho-D-ribosyl)imidazole-4-carboxamido]succinate + ADP + proton + hydrogenphosphate  (cytosol)
   Genes: IOW_RS0111460
   MetaNetX MNXR103158

Genes: IOW_RS0107555, IOW_RS0114530, IOW_RS0107560, IOW_RS0107565, IOW_RS0114555, IOW_RS0109895, IOW_RS0114560, IOW_RS0111460, IOW_RS0111465, IOW_RS0111475, IOW_RS0111470